AGORA2 Streptococcus pneumoniae ATCC 700669: Cholesterol metabolism
Organism: Streptococcus pneumoniae ATCC 700669
3 reactions and 2 genes.

1. Dimethylallyltranstransferase, EC 2.5.1.1
   Dimethylallyl diphosphate + Isopentenyl diphosphate => Geranyl diphosphate + Diphosphate  (cytosol)
   Genes: unknown genes and SPN23F_RS05605

2. Geranyltranstransferase, EC 2.5.1.10
   Geranyl diphosphate + Isopentenyl diphosphate => Farnesyl diphosphate + Diphosphate  (cytosol)
   Genes: unknown gene and SPN23F_RS05605 and unknown genes

3. Farnesyltranstransferase (Trans, Trans, Cis-Geranylgeranyl Diphosphate-Generating), EC 2.5.1.-
   Farnesyl diphosphate + Isopentenyl diphosphate => Diphosphate + trans,trans,cis-Geranylgeranyl diphosphate  (cytosol)
   Genes: SPN23F_RS01310

Genes: SPN23F_RS05605, SPN23F_RS01310